Path2Models BMID000000141884: Bisphenol degradation
Organism: Mycobacterium paratuberculosis (strain ATCC BAA-968 / K-10)
8 reactions and 16 genes.
The model assigns no subsystems; reactions are grouped by the KEGG pathway of their KEGG reaction, so a group may be only a fragment of its pathway. Arrows are two-way because the pipeline did not curate directions.

- H2O + 4-hydroxyphenyl acetate + NADP(+) ⇌ H(+) + 4'-hydroxyacetophenone + dioxygen + NADPH in the intracellular. (4-hydroxyphenyl)ethan-1-one,NADPH:oxygen oxidoreductase (ester-forming) (EC 1.14.13.84), encoded by MAP1620. KEGG R06892.
- dioxygen + 4,4'-dihydroxy-alpha-methylstilbene ⇌ 4'-hydroxyacetophenone + 4-hydroxybenzaldehyde in the intracellular. R06886 (EC 1.3.-.-), encoded by MAP1525. KEGG R06886.
- H(+) + NADH(2-) + 4'-hydroxyacetophenone ⇌ 4-(1-hydroxyethyl)phenol + NAD(+) in the intracellular. R06891 (EC 1.1.1.-), encoded by MAP0744c. KEGG R06891.
- H2O + 1,2-bis(4-hydroxyphenyl)propan-2-ol + NAD(+) ⇌ H(+) + NADH(2-) + bisphenol A + dioxygen in the intracellular. R06883 (EC 1.14.-.-), encoded by MAP0009 or MAP0344c or MAP0600c or MAP0612 or MAP1373c or MAP1503c or MAP1603c or MAP2015 or MAP2518 or MAP3109 or MAP3553. KEGG R06883.
- H2O + 2,3-Bis(4-hydroxyphenyl)-1,2-propanediol + NAD(+) ⇌ H(+) + NADH(2-) + 2,2-bis(4-hydroxyphenyl)-1-propanol + dioxygen in the intracellular. R06888 (EC 1.14.-.-), encoded by MAP0009 or MAP0344c or MAP0600c or MAP0612 or MAP1373c or MAP1503c or MAP1603c or MAP2015 or MAP2518 or MAP3109 or MAP3553. KEGG R06888.
- Bis(4-hydroxyphenyl)methane ⇌ Bis(4-hydroxyphenyl)methanol in the intracellular. R09102 (EC 1.14.-.-), encoded by MAP0009 or MAP0344c or MAP0600c or MAP0612 or MAP1373c or MAP1503c or MAP1603c or MAP2015 or MAP2518 or MAP3109 or MAP3553. KEGG R09102.
- 4,4'-Dihydroxybenzophenone ⇌ 4-Hydroxyphenyl-4-hydroxybenzoate in the intracellular. R09104 (EC 1.14.-.-), encoded by MAP0009 or MAP0344c or MAP0600c or MAP0612 or MAP1373c or MAP1503c or MAP1603c or MAP2015 or MAP2518 or MAP3109 or MAP3553. KEGG R09104.
- H(+) + 4-hydroxybenzoate + hydroquinone ⇌ 4-Hydroxyphenyl-4-hydroxybenzoate + H2O in the intracellular. R09105 (EC 3.1.1.-), encoded by MAP3655c or MAP4236c. KEGG R09105.